Methionine Metabolism in an organism or community that the file does not name
Subsystem of NL_bin_18_pep (JianfengLiu1/Biohydrogen_GEMs_iMeta), a genome-scale metabolic model of an organism or community that the file does not name. It holds 13 reactions and 4 genes.
The model file names no subsystems; reactions are grouped by the subsystem or pathway that their identifiers have in BiGG, VMH, KEGG or MetaCyc, so a group may be only a fragment of its pathway.

1. Adenosylhomocysteinase, EC 3.3.1.1
   S-Adenosyl-L-homocysteine + H2O ⇌ Adenosine + L-Homocysteine  (cytosol)

2. Methionine synthase, EC 2.1.1.13
   5-Methyltetrahydrofolate + L-Homocysteine → H+ + L-Methionine + 5,6,7,8-Tetrahydrofolate  (cytosol)

3. Methionine adenosyltransferase, EC 2.5.1.6
   ATP + H2O + L-Methionine → S-Adenosyl-L-methionine + Phosphate + Diphosphate  (cytosol)
   Genes: NL_bin_18_GM000463

4. Methionine oxidation (spontaneous)
   Hydrogen peroxide + L-Methionine → H2O + L-Methionine Sulfoxide  (cytosol)
   Genes: none (spontaneous)

5. L-methionine-S-oxide reductase, EC 1.8.4.13, 1.8.4.14
   L-Methionine Sulfoxide + Reduced thioredoxin → H2O + L-Methionine + Oxidized thioredoxin  (cytosol)
   Genes: NL_bin_18_GM000595

6. Methionine oxidation 2 (spontaneous)
   Hydrogen peroxide + L-Methionine → H2O + L-methionine-R-sulfoxide  (cytosol)
   Genes: none (spontaneous)

7. L-methionine-R-sulfoxide reductase, EC 1.8.4.14
   L-methionine-R-sulfoxide + Reduced thioredoxin → H2O + L-Methionine + Oxidized thioredoxin  (cytosol)
   Genes: NL_bin_18_GM000595

8. O-succinylhomoserine lyase (H2S), EC 2.5.1.-, 2.5.1.48
   Hydrogen sulfide + O-Succinyl-L-homoserine ⇌ H+ + L-Homocysteine + Succinate  (cytosol)
   Genes: NL_bin_18_GM000514

9. Homoserine O trans acetylase, EC 2.3.1.31
   Acetyl-CoA + L-Homoserine → O Acetyl L homoserine + CoA  (cytosol)
   Genes: NL_bin_18_GM000513 or NL_bin_18_GM000514

10. O acetylhomoserine  thiol  lyase, EC 2.5.1.49
   O Acetyl L homoserine + Hydrogen sulfide → Acetate + H+ + L-Homocysteine  (cytosol)
   Genes: NL_bin_18_GM000514

11. Homoserine O-succinyltransferase, EC 2.3.1.46
   L-Homoserine + Succinyl-CoA → CoA + O-Succinyl-L-homoserine  (cytosol)
   Genes: NL_bin_18_GM000513

12. O-succinylhomoserine lyase (L-cysteine), EC 2.5.1.48
   L-Cysteine + O-Succinyl-L-homoserine → L-Cystathionine + H+ + Succinate  (cytosol)
   Genes: NL_bin_18_GM000514

13. Cystathionine b-lyase, EC 4.4.1.8
   L-Cystathionine + H2O → L-Homocysteine + Ammonium + Pyruvate  (cytosol)